Cardiolipin Biosynthesis CL(22:5(7Z,10Z,13Z,16Z,19Z)/16:1(9Z)/22:6(4Z,7Z,10Z,13Z,16Z,19Z)/22:6(4Z,7Z,10Z,13Z,16Z,19Z)) (SMP0072483, PW073499)

Organism: Mus musculus
Category: Metabolic

Steps
1. NADH + Dihydroxyacetone phosphate + Hydrogen Ion => NAD + Glycerol 3-phosphate; enzyme: Glycerol-3-phosphate dehydrogenase [NAD(+)], cytoplasmic (Gpd1)
2. Clupanodonoyl-CoA + Glycerol 3-phosphate => Coenzyme A + LPA(22:5(7Z,10Z,13Z,16Z,19Z)/0:0); enzyme: Glycerol-3-phosphate acyltransferase 1, mitochondrial (Gpam)
3. LPA(22:5(7Z,10Z,13Z,16Z,19Z)/0:0) + Palmitoleyl-CoA => Coenzyme A + PA(22:5(7Z,10Z,13Z,16Z,19Z)/16:1(9Z)); enzyme: 1-acyl-sn-glycerol-3-phosphate acyltransferase epsilon (Agpat5)
4. Transport: PA(22:5(7Z,10Z,13Z,16Z,19Z)/16:1(9Z)) [Mitochondrial Outer Membrane] => PA(22:5(7Z,10Z,13Z,16Z,19Z)/16:1(9Z)) [Mitochondrial Inner Membrane]
5. Cytidine triphosphate + PA(22:5(7Z,10Z,13Z,16Z,19Z)/16:1(9Z)) => Pyrophosphate + CDP-DG(22:5(7Z,10Z,13Z,16Z,19Z)/16:1(9Z)); enzyme: Phosphatidate cytidylyltransferase 2 (Cds2); EC 2.7.7.41
6. Glycerol 3-phosphate + CDP-DG(22:5(7Z,10Z,13Z,16Z,19Z)/16:1(9Z)) => Cytidine monophosphate + PGP(22:5(7Z,10Z,13Z,16Z,19Z)/16:1(9Z)); enzyme: CDP-diacylglycerol--glycerol-3-phosphate 3-phosphatidyltransferase, mitochondrial (Pgs1); EC 2.7.8.5
7. Water + PGP(22:5(7Z,10Z,13Z,16Z,19Z)/16:1(9Z)) => PG(22:5(7Z,10Z,13Z,16Z,19Z)/16:1(9Z)) + Phosphate; enzyme: Phosphatidylglycerophosphatase and protein-tyrosine phosphatase 1 (Ptpmt1)
8. PG(22:5(7Z,10Z,13Z,16Z,19Z)/16:1(9Z)) + CDP-DG(22:6(4Z,7Z,10Z,13Z,16Z,19Z)/22:6(4Z,7Z,10Z,13Z,16Z,19Z)) => Cytidine monophosphate + CL(22:5(7Z,10Z,13Z,16Z,19Z)/16:1(9Z)/22:6(4Z,7Z,10Z,13Z,16Z,19Z)/22:6(4Z,7Z,10Z,13Z,16Z,19Z)); enzyme: Cardiolipin synthase (CMP-forming) (Crls1)

Linked pathways
Glycolysis via Dihydroxyacetone phosphate

Proteins
Glycerol-3-phosphate acyltransferase 1, mitochondrial (Gpam, Q61586); Phosphatidylglycerophosphatase and protein-tyrosine phosphatase 1 (Ptpmt1, Q66GT5); CDP-diacylglycerol--glycerol-3-phosphate 3-phosphatidyltransferase, mitochondrial (Pgs1, Q8BHF7); Phosphatidate cytidylyltransferase 2 (Cds2, Q99L43); 1-acyl-sn-glycerol-3-phosphate acyltransferase epsilon (Agpat5, Q9D1E8); Cardiolipin synthase (CMP-forming) (Crls1, Q80ZM8); Glycerol-3-phosphate dehydrogenase [NAD(+)], cytoplasmic (Gpd1, P13707)

Metabolites
CDP-DG(22:5(7Z,10Z,13Z,16Z,19Z)/16:1(9Z)); CDP-DG(22:6(4Z,7Z,10Z,13Z,16Z,19Z)/22:6(4Z,7Z,10Z,13Z,16Z,19Z)); CL(22:5(7Z,10Z,13Z,16Z,19Z)/16:1(9Z)/22:6(4Z,7Z,10Z,13Z,16Z,19Z)/22:6(4Z,7Z,10Z,13Z,16Z,19Z)); Clupanodonoyl-CoA; Coenzyme A; Cytidine monophosphate; Cytidine triphosphate; Dihydroxyacetone phosphate; Glycerol 3-phosphate; Hydrogen Ion; LPA(22:5(7Z,10Z,13Z,16Z,19Z)/0:0); NAD; NADH; PA(22:5(7Z,10Z,13Z,16Z,19Z)/16:1(9Z)); PG(22:5(7Z,10Z,13Z,16Z,19Z)/16:1(9Z)); PGP(22:5(7Z,10Z,13Z,16Z,19Z)/16:1(9Z)); Palmitoleyl-CoA; Phosphate; Pyrophosphate; Water

Description
Cardiolipin (CL) is an important component of the inner mitochondrial membrane where it constitutes about 20% of the total lipid composition. It is essential for the optimal function of numerous enzymes that are involved in mitochondrial energy metabolism (Wikipedia). Cardiolipin biosynthesis occurs mainly in the mitochondria, but there also exists an alternative synthesis route for CDP-diacylglycerol that takes place in the endoplasmic reticulum. This second route may supplement this pathway. All membrane-localized enzymes are coloured dark green in the image. First, dihydroxyacetone phosphate (or glycerone phosphate) from glycolysis is used by the cytosolic enzyme glycerol-3-phosphate dehydrogenase [NAD(+)] to synthesize sn-glycerol 3-phosphate. Second, the mitochondrial outer membrane enzyme glycerol-3-phosphate acyltransferase esterifies an acyl-group to the sn-1 position of sn-glycerol 3-phosphate to form 1-acyl-sn-glycerol 3-phosphate (lysophosphatidic acid or LPA). Third, the enzyme 1-acyl-sn-glycerol-3-phosphate acyltransferase converts LPA into phosphatidic acid (PA or 1,2-diacyl-sn-glycerol 3-phosphate) by esterifying an acyl-group to the sn-2 position of the glycerol backbone. PA is then transferred to the inner mitochondrial membrane to continue cardiolipin synthesis. Fourth, magnesium-dependent phosphatidate cytidylyltransferase catalyzes the conversion of PA into CDP-diacylglycerol. Fifth, CDP-diacylglycerol--glycerol-3-phosphate 3-phosphatidyltransferase synthesizes phosphatidylglycerophosphate (PGP). Sixth, phosphatidylglycerophosphatase and protein-tyrosine phosphatase dephosphorylates PGP to form phosphatidylglycerol (PG). Last, cardiolipin synthase catalyzes the synthesis of cardiolipin by transferring a phosphatidyl group from a second CDP-diacylglycerol to PG. It requires a divalent metal cation cofactor.